Taurine and hypotaurine metabolism in Salmonella enterica subsp enterica serovar Montevideo str 366867
Subsystem of AGORA2 Salmonella enterica subsp enterica serovar Montevideo str 366867, a genome-scale metabolic model of Salmonella enterica subsp enterica serovar Montevideo str 366867, version 2.01. It holds 3 reactions and 7 genes.

1. 3-Sulfoalanine Carboxy-Lyase (LCYSTCBOXL), EC 4.1.1.15, 4.1.1.29
   L-cysteate(1-) + proton -> Carbon dioxide + Taurine  (cytosol)
   Genes: WP_000978690.1 or WP_001278580.1
   Rhea 25224; KEGG R01682; MetaNetX MNXR101032

2. L-arginine:taurine amidinotransferase (TAUAT)
   L-arginine + Taurine <-> Ornithine + Taurocyamine  (cytosol)
   Genes: WP_000130179.1 or SEEM867_RS16100 or SEEM867_RS17380 or SEEM867_RS13700

3. Hypotaurine:NAD+ Oxidoreductase (r0381)
   Water + Hypotaurine + Nicotinamide adenine dinucleotide <-> proton + Nicotinamide adenine dinucleotide - reduced + Taurine  (cytosol)
   Genes: WP_000160775.1
   MetaNetX MNXR105333

Genes: WP_000978690.1, WP_001278580.1, WP_000130179.1, SEEM867_RS16100, SEEM867_RS17380, SEEM867_RS13700, WP_000160775.1